One subsystem of Pasteurella_0 (cgj-tang/MAMBO_MCMC_run), a genome-scale metabolic model of an organism or community that the file does not name: 3 reactions and 3 genes.
The model file names no subsystems; reactions are grouped by the subsystem or pathway that their identifiers have in BiGG, VMH, KEGG or MetaCyc, so a group may be only a fragment of its pathway.

- 2 H2O + NH3 + 6 Cytochrome c3+ ⇌ 8 H+ + Nitrite + 6 Cytochrome c2+ in the cytosol_0. ammonia:ferricytochrome-c oxidoreductase (EC 1.7.2.2), encoded by kb|g.2884.peg.1704.
- H+ + H2CO3 ⇌ H2O + CO2 in the cytosol_0. Carbonic acid hydro-lyase (EC 4.2.1.1), encoded by (kb|g.2884.peg.683) or (kb|g.2884.peg.1927).
- 2 H+ + Carbamate ⇌ CO2 + NH3 in the cytosol_0. carbamate hydro-lyase (EC 3.5.1.110, 4.2.1.104), encoded by unknown gene.

Subsystem: Nitrogen metabolism